1350 (emmaatlls/git_repository_emma): Nucleotide Metabolism
Organism: an organism or community that the file does not name
6 reactions and 4 genes.
The model file names no subsystems; reactions are grouped by the subsystem or pathway that their identifiers have in BiGG, VMH, KEGG or MetaCyc, so a group may be only a fragment of its pathway.

1. Adenylate kinase (Inorganic triphosphate) (ADK2), EC 2.7.4.3
   AMP + Inorganic triphosphate <=> ADP + Diphosphate  (cytosol)
   Genes: PHODBB_02986

2. CTP synthase  NH3 (CTPS1), EC 6.3.4.2
   ATP + Ammonium + UTP => ADP + CTP + 2 H+ + Phosphate  (cytosol)
   Genes: PHODBB_00010

3. Deoxyribokinase (DRBK_1)
   ATP + Deoxyribose => 2-Deoxy-D-ribose 5-phosphate + ADP + H+  (cytosol)

4. Glutamyl-tRNA synthetase (GLUTRS_3)
   ATP + L-Glutamate + TRNA (Glu) => AMP + L-Glutamyl-tRNA(Glu) + Diphosphate  (cytosol)
   Genes: PHODBB_00729

5. 5-Methylcytosine aminohydrolase (MCSNAH), EC 3.5.4.1
   5-Methylcytosine + H2O + H+ => Ammonium + Thymine  (cytosol)
   Genes: PHODBB_01465

6. Uridine kinase (ITP:Uridine) (URIK3_1)
   ITP + Uridine => IDP + UMP + H+  (cytosol)

Genes: PHODBB_02986, PHODBB_00010, PHODBB_00729, PHODBB_01465